Drug metabolism - other enzymes in Gardnerella vaginalis
Subsystem of 2702.335 (emmamglass/bacterialvaginosis_interactions), a genome-scale metabolic model of Gardnerella vaginalis. It holds 6 reactions and 5 genes.
The model file names no subsystems; reactions are grouped by the subsystem or pathway that their identifiers have in BiGG, VMH, KEGG or MetaCyc, so a group may be only a fragment of its pathway.
Gene identifiers with a prefix, such as gva:HMPREF0424_1133, appear to be sequence matches in KEGG and can belong to other species.

reaction | equation | compartment | EC | gene rule | PMID
6-Methylthiopurine 5'-Monophosphate Ribonucleotide:Diphosphate Phospho-D-Ribosyltransferase | 6-Methylmercaptopurine + PRPP ⇌ 6-Methylthioinosine-5'-monophosphate + PPi + H+ | cytosol | 2.4.2.8 | gva:HMPREF0424_1133 | -
6-Thioinosine 5'-Monophosphate:Diphosphate Phospho-D-Ribosyltransferase | Mercaptopurine + PRPP ⇌ 6-Thioinosine 5'-monophosphate + PPi + H+ | cytosol | 2.4.2.8 | gva:HMPREF0424_1133 | -
6-thioinosine 5'-monophosphate:NAD+ oxidoreductase | 6-Thioinosine 5'-monophosphate + H2O + NAD ⇌ 6-Thioxanthine 5'-monophosphate + NADH + H+ | cytosol | 1.1.1.205 | gva:HMPREF0424_0814 or gva:HMPREF0424_1082 | -
6-Thioxanthine 5'-Monophosphate:L-Glutamine Amido-Ligase (Amp-Forming) | H2O + ATP + L-Glutamine + 6-Thioxanthine 5'-monophosphate ⇌ 6-Thioguanosine monophosphate + PPi + AMP + L-Glutamate + 3 H+ | cytosol | 6.3.5.2 | gva:HMPREF0424_0626 | -
6-Thioguanosine Monophosphate:Diphosphate Phospho-D-Ribosyltransferase | Thioguanine + PRPP ⇌ 6-Thioguanosine monophosphate + PPi + H+ | cytosol | 2.4.2.8 | gva:HMPREF0424_1133 | -
5-fluorouridine:phosphate alpha-D-ribosyltransferase | 5-FU + Ribose 1-phosphate → 5-Fluorouridine + Phosphate | cytosol | 2.4.2.3 | atm:ANT_25940 | -